Organism: Bos taurus
Category: Metabolic
Propagated by homology from PW020441

## Description
A triglyceride (TG, triacylglycerol, TAG, or triacylglyceride) is an ester derived from glycerol and three fatty acids. Triglycerides are the main constituents of body fat in humans and other animals, as well as vegetable fat. They are also present in the blood to enable the bidirectional transference of adipose fat and blood glucose from the liver, and are a major component of human skin oils. (Wikipedia) De novo biosynthesis of triglycerides is also known as the phosphatidic acid pathway, and it is mainly associated with the liver and adipose tissue. All membrane-localized enzymes are coloured dark green in the image. First, dihydroxyacetone phosphate (or glycerone phosphate) from glycolysis is used by the cytosolic enzyme glycerol-3-phosphate dehydrogenase [NAD(+)] to synthesize sn-glycerol 3-phosphate. Second, the mitochondrial outer membrane enzyme glycerol-3-phosphate acyltransferase esterifies an acyl-group to the sn-1 position of sn-glycerol 3-phosphate to form 1-acyl-sn-glycerol 3-phosphate (lysophosphatidic acid or LPA). The next three steps are localized to the endoplasmic reticulum membrane. The enzyme 1-acyl-sn-glycerol-3-phosphate acyltransferase converts LPA into phosphatidic acid (1,2-diacyl-sn-glycerol 3-phosphate) by esterifying an acyl-group to the sn-2 position of the glycerol backbone. Next, magnesium-dependent phosphatidate phosphatase catalyzes the conversion of phosphatidic acid into diacylglycerol. Last, the enzyme diacylglycerol O-acyltransferase synthesizes triacylglycerol from diacylglycerol and a fatty acyl-CoA.

## Reactions among these elements
1. Dihydroxyacetone phosphate + NADH => Glycerol 3-phosphate + NAD; catalyst: Glycerol-3-phosphate dehydrogenase [NAD(+)], cytoplasmic (GPD1)
2. Docosanoyl-CoA + Glycerol 3-phosphate => Coenzyme A + LysoPA(22:0/0:0); catalyst: Glycerol-3-phosphate acyltransferase (GNPAT)
3. LysoPA(22:0/0:0) + Eicosanoyl-CoA => Coenzyme A + PA(22:0/20:0); catalyst: 1-Acyl-sn-glycerol-3-phosphate acyltransferase
4. PA(22:0/20:0) + Water => DG(22:0/20:0/0:0) + Phosphate; catalyst: Phosphatidate phosphatase
5. DG(22:0/20:0/0:0) + Docosanoyl-CoA => TG(22:0/20:0/22:0) + Coenzyme A; catalyst: Diacylglycerol O-acyltransferase

## Proteins
Glycerol-3-phosphate dehydrogenase [NAD(+)], cytoplasmic (GPD1, Q5EA88)

## Metabolites
Coenzyme A; DG(22:0/20:0/0:0); Dihydroxyacetone phosphate; Docosanoyl-CoA; Eicosanoyl-CoA; Glycerol 3-phosphate; Hydrogen Ion; LysoPA(22:0/0:0); NAD; NADH; PA(22:0/20:0); Phosphate; TG(22:0/20:0/22:0); Water

Pathway: De Novo Triacylglycerol Biosynthesis TG(22:0/20:0/22:0) (PW154806)